Pantothenate and CoA biosynthesis in Tropheryma whipplei (strain TW08/27)
Subsystem of Path2Models BMID000000140537, a genome-scale metabolic model of Tropheryma whipplei (strain TW08/27). It holds 13 reactions and 10 genes.
The model assigns no subsystems; reactions are grouped by the KEGG pathway of their KEGG reaction, so a group may be only a fragment of its pathway. Arrows are two-way because the pipeline did not curate directions.

- H(+) + 2 pyruvate ⇌ CO(2) + 2-acetyllactate in the intracellular. pyruvate:pyruvate acetaldehydetransferase (decarboxylating) (EC 2.2.1.6, 4.1.3.18), encoded by TW_RS03000 or TW_RS03005.
- H(+) + 2-acetyllactate + NADPH ⇌ NADP(+) + 2,3-dihydroxy-3-methylbutanoate in the intracellular. 2,3-Dihydroxy-3-methylbutanoate:NADP+ oxidoreductase (isomerizing) (EC 1.1.1.86), encoded by ilvC.
- 2,3-dihydroxy-3-methylbutanoate ⇌ H2O + 3-methyl-2-oxobutanoate in the intracellular. 2,3-Dihydroxy-3-methylbutanoate hydro-lyase (EC 4.2.1.9), encoded by ilvD.
- 3-methyl-2-oxobutanoate + L-glutamate ⇌ L-valine zwitterion + 2-oxoglutarate in the intracellular. L-Valine:2-oxoglutarate aminotransferase (EC 2.6.1.42, 2.6.1.6), encoded by TW_RS02990.
- (6R)-5,10-methylenetetrahydrofolate + H2O + 3-methyl-2-oxobutanoate ⇌ (6S)-5,6,7,8-tetrahydrofolate + 2-dehydropantoate in the intracellular. 5,10-Methylenetetrahydrofolate:3-methyl-2-oxobutanoate hydroxymethyltransferase (EC 2.1.2.11), encoded by panB.
- H(+) + CoA + ADP ⇌ ATP + 3'-dephospho-CoA(2-) in the intracellular. ATP:dephospho-CoA 3'-phosphotransferase (EC 2.7.1.24), encoded by TW_RS02535.
- H(+) + ATP + D-pantetheine 4'-phosphate ⇌ diphosphate(3-) + 3'-dephospho-CoA(2-) in the intracellular. ATP:pantetheine-4'-phosphate adenylyltransferase (EC 2.7.7.3), encoded by coaD.
- H2O + 3'-dephospho-CoA(2-) ⇌ 2 H(+) + AMP + D-pantetheine 4'-phosphate in the intracellular. Dephospho-CoA nucleotidohydrolase (EC 3.6.1.9), encoded by coaD.
- H(+) + D-pantetheine 4'-phosphate + ADP ⇌ pantetheine + ATP in the intracellular. ATP:pantothenate 4'-phosphotransferase (EC 2.7.1.33, 2.7.1.34), encoded by TW_RS00840.
- H(+) + diphosphate(3-) + AMP + (R)-pantothenate ⇌ beta-alanine zwitterion + ATP + (R)-pantoate in the intracellular. (R)-Pantoate:beta-alanine ligase (AMP-forming) (EC 6.3.2.1), encoded by TW_RS00355.
- H2O + (R)-pantothenate ⇌ beta-alanine zwitterion + (R)-pantoate in the intracellular. Pantothenate amidohydrolase (EC 3.5.1.22), encoded by TW_RS00355.
- H(+) + N-[(R)-4-phosphonatopantothenoyl]-L-cysteinate + ADP ⇌ ATP + N-[(R)-pantothenoyl]-L-cysteinate in the intracellular. ATP:pantothenate 4'-phosphotransferase (EC 2.7.1.33), encoded by TW_RS00840.
- H(+) + (R)-4'-phosphopantothenate + ADP ⇌ ATP + (R)-pantothenate in the intracellular. ATP:pantothenate 4'-phosphotransferase (EC 2.7.1.33), encoded by TW_RS00840.

Genes: TW_RS02990, ilvD, TW_RS03000, TW_RS03005, TW_RS00355, TW_RS02535, TW_RS00840, panB, ilvC, coaD